# Cardiolipin Biosynthesis CL(16:0/18:3(9Z,12Z,15Z)/20:4(5Z,8Z,11Z,14Z)/20:4(8Z,11Z,14Z,17Z)) (SMP0098614, PW099637)

Organism: Drosophila melanogaster
Category: Metabolic

## Reactions and transport
1. NADH + Dihydroxyacetone phosphate + Hydrogen Ion => NAD + Glycerol 3-phosphate; catalysed by Glycerol-3-phosphate dehydrogenase [NAD(+)], cytoplasmic (Gpdh)
2. Palmityl-CoA + Glycerol 3-phosphate => Coenzyme A + LPA(16:0/0:0); catalysed by BcDNA.GH07066 (mino)
3. alpha-Linolenoyl-CoA + LPA(16:0/0:0) => Coenzyme A + PA(16:0/18:3(9Z,12Z,15Z)); catalysed by 1-acyl-sn-glycerol-3-phosphate acyltransferase (Agpat1)
4. Transport: PA(16:0/18:3(9Z,12Z,15Z)) [Mitochondrial Outer Membrane] => PA(16:0/18:3(9Z,12Z,15Z)) [Mitochondrial Inner Membrane]
5. PA(16:0/18:3(9Z,12Z,15Z)) + Cytidine triphosphate => CDP-DG(16:0/18:3(9Z,12Z,15Z)) + Pyrophosphate; catalysed by Phosphatidate cytidylyltransferase (CdsA-RA); EC 2.7.7.41
6. CDP-DG(16:0/18:3(9Z,12Z,15Z)) + Glycerol 3-phosphate => Cytidine monophosphate + PGP(16:0/18:3(9Z,12Z,15Z)); catalysed by CDP-diacylglycerol--glycerol-3-phosphate 3-phosphatidyltransferase (PL D); EC 2.7.8.5
7. Water + PGP(16:0/18:3(9Z,12Z,15Z)) => PG(16:0/18:3(9Z,12Z,15Z)) + Phosphate; catalysed by Phosphatidylglycerophosphatase and protein-tyrosine phosphatase 1 (PTPMT1)
8. PG(16:0/18:3(9Z,12Z,15Z)) + CDP-DG(20:4(5Z,8Z,11Z,14Z)/20:4(8Z,11Z,14Z,17Z)) => Cytidine monophosphate + CL(16:0/18:3(9Z,12Z,15Z)/20:4(5Z,8Z,11Z,14Z)/20:4(8Z,11Z,14Z,17Z)); catalysed by Probable cardiolipin synthase (CMP-forming) (CLS)

## Linked pathways
Glycolysis via Dihydroxyacetone phosphate

## Proteins
Phosphatidate cytidylyltransferase (CdsA-RA, B6IDT4); BcDNA.GH07066 (mino, Q9Y137); 1-acyl-sn-glycerol-3-phosphate acyltransferase (Agpat1, Q9VYJ4); Glycerol-3-phosphate dehydrogenase [NAD(+)], cytoplasmic (Gpdh, Q9VML0); CDP-diacylglycerol--glycerol-3-phosphate 3-phosphatidyltransferase (PL D, Q9VE36); Phosphatidylglycerophosphatase and protein-tyrosine phosphatase 1 (PTPMT1, Q9VCI6); Probable cardiolipin synthase (CMP-forming) (CLS, Q9VBN4)

## Metabolites
CDP-DG(16:0/18:3(9Z,12Z,15Z)); CDP-DG(20:4(5Z,8Z,11Z,14Z)/20:4(8Z,11Z,14Z,17Z)); CL(16:0/18:3(9Z,12Z,15Z)/20:4(5Z,8Z,11Z,14Z)/20:4(8Z,11Z,14Z,17Z)); Coenzyme A; Cytidine monophosphate; Cytidine triphosphate; Dihydroxyacetone phosphate; Glycerol 3-phosphate; Hydrogen Ion; LPA(16:0/0:0); NAD; NADH; PA(16:0/18:3(9Z,12Z,15Z)); PG(16:0/18:3(9Z,12Z,15Z)); PGP(16:0/18:3(9Z,12Z,15Z)); Palmityl-CoA; Phosphate; Pyrophosphate; Water; alpha-Linolenoyl-CoA

## Summary
Cardiolipin (CL) is an important component of the inner mitochondrial membrane where it constitutes about 20% of the total lipid composition. It is essential for the optimal function of numerous enzymes that are involved in mitochondrial energy metabolism (Wikipedia). Cardiolipin biosynthesis occurs mainly in the mitochondria, but there also exists an alternative synthesis route for CDP-diacylglycerol that takes place in the endoplasmic reticulum. This second route may supplement this pathway. All membrane-localized enzymes are coloured dark green in the image. First, dihydroxyacetone phosphate (or glycerone phosphate) from glycolysis is used by the cytosolic enzyme glycerol-3-phosphate dehydrogenase [NAD(+)] to synthesize sn-glycerol 3-phosphate. Second, the mitochondrial outer membrane enzyme glycerol-3-phosphate acyltransferase esterifies an acyl-group to the sn-1 position of sn-glycerol 3-phosphate to form 1-acyl-sn-glycerol 3-phosphate (lysophosphatidic acid or LPA). Third, the enzyme 1-acyl-sn-glycerol-3-phosphate acyltransferase converts LPA into phosphatidic acid (PA or 1,2-diacyl-sn-glycerol 3-phosphate) by esterifying an acyl-group to the sn-2 position of the glycerol backbone. PA is then transferred to the inner mitochondrial membrane to continue cardiolipin synthesis. Fourth, magnesium-dependent phosphatidate cytidylyltransferase catalyzes the conversion of PA into CDP-diacylglycerol. Fifth, CDP-diacylglycerol--glycerol-3-phosphate 3-phosphatidyltransferase synthesizes phosphatidylglycerophosphate (PGP). Sixth, phosphatidylglycerophosphatase and protein-tyrosine phosphatase dephosphorylates PGP to form phosphatidylglycerol (PG). Last, cardiolipin synthase catalyzes the synthesis of cardiolipin by transferring a phosphatidyl group from a second CDP-diacylglycerol to PG. It requires a divalent metal cation cofactor.